Transport, Inner Membrane in Achromobacter xylosoxidans (part 2 of 2)
Subsystem of Achromobacter xylosoxidans GCA_900475575.1 (cristalzucsd/Achromobacter_xylosoxidans), a genome-scale metabolic model of Achromobacter xylosoxidans. It holds 260 reactions and 218 genes.
The model file names no subsystems; reactions are grouped by the subsystem or pathway that their identifiers have in BiGG, VMH, KEGG or MetaCyc, so a group may be only a fragment of its pathway.

reaction | equation | compartment | EC | gene rule | PMID
DINSt2pp: Deoxyinosine transport in via proton symport (periplasm) | Deoxyinosine [periplasm] + H+ [periplasm] => H+ [cytoplasm] + Deoxyinosine [cytoplasm] | several | - | G_SQG76076__46__1 | -
XYLt2pp: D-xylose transport in via proton symport (periplasm) | H+ [periplasm] + D-Xylose [periplasm] => H+ [cytoplasm] + D-Xylose [cytoplasm] | several | - | G_SQG74761__46__1 | -
CYNTt2pp: Cyanate transport via proton symport (periplasm) | H+ [periplasm] + Cyanate [periplasm] => H+ [cytoplasm] + Cyanate [cytoplasm] | several | - | G_SQG77249__46__1 | -
PPPNt2rpp: 3-phenylpropionate transport via proton symport, reversible (periplasm) | Phenylpropanoate [periplasm] + H+ [periplasm] <=> H+ [cytoplasm] + Phenylpropanoate [cytoplasm] | several | - | G_SQG74398__46__1 | -
MNt2pp: Manganese (Mn+2) transport in via proton symport (periplasm) | H+ [periplasm] + Manganese [periplasm] => H+ [cytoplasm] + Manganese [cytoplasm] | several | - | G_SQG75798__46__1 | -
5DGLCNt2rpp: 5-Dehydro-D-gluconate transport via proton symport, reversible (periplasm) | H+ [periplasm] + 5-Dehydro-D-gluconate [periplasm] <=> H+ [cytoplasm] + 5-Dehydro-D-gluconate [cytoplasm] | several | - | G_SQG69766__46__1 | -
GLCNt2rpp: D-gluconate transport via proton symport, reversible (periplasm) | H+ [periplasm] + D-Gluconate [periplasm] <=> H+ [cytoplasm] + D-Gluconate [cytoplasm] | several | - | G_SQG69766__46__1 | -
FRUURt2rpp: D-fructuronate transport via proton symport, reversible (periplasm) | H+ [periplasm] + D-Fructuronate [periplasm] <=> H+ [cytoplasm] + D-Fructuronate [cytoplasm] | several | - | G_SQG69766__46__1 | -
IDONt2rpp: L-idonate transport via proton symport, reversible (periplasm) | H+ [periplasm] + L-Idonate [periplasm] <=> H+ [cytoplasm] + L-Idonate [cytoplasm] | several | 3.6.3 | G_SQG69766__46__1 | -
GLNabcpp: L-glutamine transport via ABC system (periplasm) | ATP [cytoplasm] + L-Glutamine [periplasm] + H2O [cytoplasm] => H+ [cytoplasm] + ADP [cytoplasm] + Phosphate [cytoplasm] + L-Glutamine [cytoplasm] | several | 3.6.3.21 | G_SQG72224__46__1 and G_SQG72225__46__1 and G_SQG72223__46__1 | -
CPGNabcpp: Coprogen transport via ABC system (periplasm) | ATP [cytoplasm] + H2O [cytoplasm] + Coprogen [periplasm] => H+ [cytoplasm] + ADP [cytoplasm] + Phosphate [cytoplasm] + Coprogen [cytoplasm] | several | - | G_SQG77160__46__1 and G_SQG74228__46__1 | -
OROTt2_2pp: Orotate transport via proton symport (2 H) (periplasm) | 2 H+ [periplasm] + Orotate [periplasm] => 2 H+ [cytoplasm] + Orotate [cytoplasm] | several | - | G_SQG77319__46__1 | -
XYLUt2pp: L-xylulose transport in via proton symport (periplasm) | H+ [periplasm] + L-Xylulose [periplasm] => H+ [cytoplasm] + L-Xylulose [cytoplasm] | several | - | G_SQG77465__46__1 and G_SQG71601__46__1 and G_SQG71600__46__1 | -
PROt4pp: Na+/Proline-L symporter (periplasm) | Sodium [periplasm] + L-Proline [periplasm] => L-Proline [cytoplasm] + Sodium [cytoplasm] | several | - | G_SQG69866__46__1 | -
ARBTNabcpp: Aerobactin transport via ABC system (periplasm) | ATP [cytoplasm] + Aerobactin [periplasm] + H2O [cytoplasm] => H+ [cytoplasm] + ADP [cytoplasm] + Phosphate [cytoplasm] + Aerobactin [cytoplasm] | several | - | G_SQG77160__46__1 or G_SQG74228__46__1 | -
ALLTNt2rpp: Allantoin transport in via proton symport (periplasm) | H+ [periplasm] + Allantoin [periplasm] <=> H+ [cytoplasm] + Allantoin [cytoplasm] | several | - | G_SQG75178__46__1 | -
ETHSO3abcpp: Ethanesulfonate transport via ABC system (periplasm) | ATP [cytoplasm] + H2O [cytoplasm] + Ethanesulfonate [periplasm] => H+ [cytoplasm] + ADP [cytoplasm] + Phosphate [cytoplasm] + Ethanesulfonate [cytoplasm] | several | - | G_SQG69928__46__1 and G_SQG69923__46__1 and G_SQG69921__46__1 | -
SULFACabcpp: Sulfoacetate transport via ABC system (periplasm) | ATP [cytoplasm] + Sulfoacetate [periplasm] + H2O [cytoplasm] => H+ [cytoplasm] + Sulfoacetate [cytoplasm] + ADP [cytoplasm] + Phosphate [cytoplasm] | several | - | (G_SQG69928__46__1 and G_SQG69923__46__1 and G_SQG69921__46__1) or G_SQG74190__46__1 or G_SQG74191__46__1 | -
MSO3abcpp: Methanesulfonate transport via ABC system (periplasm) | ATP [cytoplasm] + H2O [cytoplasm] + Methanesulfonate [periplasm] => H+ [cytoplasm] + ADP [cytoplasm] + Phosphate [cytoplasm] + Methanesulfonate [cytoplasm] | several | - | (G_SQG69928__46__1 and G_SQG69923__46__1 and G_SQG69921__46__1) or G_SQG74191__46__1 or G_SQG74190__46__1 | -
PUACGAMtr: Transport of poly-?-1,6-N-acetyl-D-glucosamine (poly-?-1,6-N-acetyl-D-glucosamine synthase) | Poly-?-1,6-N-acetyl-D-glucosamine [cytoplasm] => Poly-?-1,6-N-acetyl-D-glucosamine [periplasm] | several | - | G_SQG71680__46__1 | -
HPPPNt2rpp: 3-(3-hydroxyphenyl)propionate transport via proton symport, reversible (periplasm) | H+ [periplasm] + 3-(3-hydroxy-phenyl)propionate [periplasm] <=> H+ [cytoplasm] + 3-(3-hydroxy-phenyl)propionate [cytoplasm] | several | - | G_SQG76911__46__1 | -
HCINNMt2rpp: 3-hydroxycinnamic acid transport via proton symport, reversible (periplasm) | H+ [periplasm] + 3-hydroxycinnamic acid [periplasm] <=> H+ [cytoplasm] + 3-hydroxycinnamic acid [cytoplasm] | several | - | G_SQG76911__46__1 | -
ASO3t8pp: Arsenite efflux via ATP hydrolysis (periplasm) | Arsenite [cytoplasm] + ATP [cytoplasm] + H2O [cytoplasm] => H+ [cytoplasm] + ADP [cytoplasm] + Phosphate [cytoplasm] + Arsenite [periplasm] | several | 3.6.3.16 | G_SQG76667__46__1 | -
FEENTERtpp: Enterochelin transport (secretion) | H+ [periplasm] + Enterochelin [cytoplasm] => H+ [cytoplasm] + Enterochelin [periplasm] | several | - | G_SQG69707__46__1 | -
2AGPE120tipp: 2-Acyl-sn-glycero-3-phosphoethanolamine (n-C12:0) transporter via facilitated diffusion (periplasm) | 2-Acyl-sn-glycero-3-phosphoethanolamine (n-C12:0) [periplasm] => 2-Acyl-sn-glycero-3-phosphoethanolamine (n-C12:0) [cytoplasm] | several | - | G_SQG70965__46__1 | -
2AGPA120tipp: 2-Acyl-sn-glycero-3-phosphatidate (n-C12:0) transporter via facilitated diffusion (periplasm) | 2-dodecanoyl-sn-glycerol 3-phosphate [periplasm] => 2-dodecanoyl-sn-glycerol 3-phosphate [cytoplasm] | several | - | G_SQG70965__46__1 | -
2AGPG180tipp: 2-Acyl-sn-glycero-3-phosphoglycerol (n-C18:0) transporter via facilitated diffusion (periplasm) | 2-Acyl-sn-glycero-3-phosphoglycerol (n-C18:0) [periplasm] => 2-Acyl-sn-glycero-3-phosphoglycerol (n-C18:0) [cytoplasm] | several | - | G_SQG70965__46__1 | -
2AGPG141tipp: 2-Acyl-sn-glycero-3-phosphoglycerol (n-C14:1) transporter via facilitated diffusion (periplasm) | 2-Acyl-sn-glycero-3-phosphoglycerol (n-C14:1) [periplasm] => 2-Acyl-sn-glycero-3-phosphoglycerol (n-C14:1) [cytoplasm] | several | - | G_SQG70965__46__1 | -
2AGPG161tipp: 2-Acyl-sn-glycero-3-phosphoglycerol (n-C16:1) transporter via facilitated diffusion (periplasm) | 2-Acyl-sn-glycero-3-phosphoglycerol (n-C16:1) [periplasm] => 2-Acyl-sn-glycero-3-phosphoglycerol (n-C16:1) [cytoplasm] | several | - | G_SQG70965__46__1 | -
2AGPG181tipp: 2-Acyl-sn-glycero-3-phosphoglycerol (n-C18:1) transporter via facilitated diffusion (periplasm) | 2-Acyl-sn-glycero-3-phosphoglycerol (n-C18:1) [periplasm] => 2-Acyl-sn-glycero-3-phosphoglycerol (n-C18:1) [cytoplasm] | several | - | G_SQG70965__46__1 | -
2AGPG140tipp: 2-Acyl-sn-glycero-3-phosphoglycerol (n-C14:0) transporter via facilitated diffusion (periplasm) | 2-Acyl-sn-glycero-3-phosphoglycerol (n-C14:0) [periplasm] => 2-Acyl-sn-glycero-3-phosphoglycerol (n-C14:0) [cytoplasm] | several | - | G_SQG70965__46__1 | -
2AGPG160tipp: 2-Acyl-sn-glycero-3-phosphoglycerol (n-C16:0) transporter via facilitated diffusion (periplasm) | 2-Acyl-sn-glycero-3-phosphoglycerol (n-C16:0) [periplasm] => 2-Acyl-sn-glycero-3-phosphoglycerol (n-C16:0) [cytoplasm] | several | - | G_SQG70965__46__1 | -
2AGPE140tipp: 2-Acyl-sn-glycero-3-phosphoethanolamine (n-C14:0) transporter via facilitated diffusion (periplasm) | 2-Acyl-sn-glycero-3-phosphoethanolamine (n-C14:0) [periplasm] => 2-Acyl-sn-glycero-3-phosphoethanolamine (n-C14:0) [cytoplasm] | several | - | G_SQG70965__46__1 | -
2AGPE160tipp: 2-Acyl-sn-glycero-3-phosphoethanolamine (n-C16:0) transporter via facilitated diffusion (periplasm) | 2-Acyl-sn-glycero-3-phosphoethanolamine (n-C16:0) [periplasm] => 2-Acyl-sn-glycero-3-phosphoethanolamine (n-C16:0) [cytoplasm] | several | - | G_SQG70965__46__1 | -
2AGPE180tipp: 2-Acyl-sn-glycero-3-phosphoethanolamine (n-C18:0) transporter via facilitated diffusion (periplasm) | 2-Acyl-sn-glycero-3-phosphoethanolamine (n-C18:0) [periplasm] => 2-Acyl-sn-glycero-3-phosphoethanolamine (n-C18:0) [cytoplasm] | several | - | G_SQG70965__46__1 | -
2AGPE141tipp: 2-Acyl-sn-glycero-3-phosphoethanolamine (n-C14:1) transporter via facilitated diffusion (periplasm) | 2-Acyl-sn-glycero-3-phosphoethanolamine (n-C14:1) [periplasm] => 2-Acyl-sn-glycero-3-phosphoethanolamine (n-C14:1) [cytoplasm] | several | - | G_SQG70965__46__1 | -
2AGPE161tipp: 2-Acyl-sn-glycero-3-phosphoethanolamine (n-C16:1) transporter via facilitated diffusion (periplasm) | 2-Acyl-sn-glycero-3-phosphoethanolamine (n-C16:1) [periplasm] => 2-Acyl-sn-glycero-3-phosphoethanolamine (n-C16:1) [cytoplasm] | several | - | G_SQG70965__46__1 | -
2AGPA161tipp: 2-Acyl-sn-glycero-3-phosphatidate (n-C16:1) transporter via facilitated diffusion (periplasm) | 2-hexadec-9-enoyl-sn-glycerol 3-phosphate [periplasm] => 2-hexadec-9-enoyl-sn-glycerol 3-phosphate [cytoplasm] | several | - | G_SQG70965__46__1 | -
2AGPA181tipp: 2-Acyl-sn-glycero-3-phosphatidate (n-C18:1) transporter via facilitated diffusion (periplasm) | 2-octadec-11-enoyl-sn-glycerol 3-phosphate [periplasm] => 2-octadec-11-enoyl-sn-glycerol 3-phosphate [cytoplasm] | several | - | G_SQG70965__46__1 | -
2AGPG120tipp: 2-Acyl-sn-glycero-3-phosphoglycerol (n-C12:0) transporter via facilitated diffusion (periplasm) | 2-Acyl-sn-glycero-3-phosphoglycerol (n-C12:0) [periplasm] => 2-Acyl-sn-glycero-3-phosphoglycerol (n-C12:0) [cytoplasm] | several | - | G_SQG70965__46__1 | -
2AGPE181tipp: 2-Acyl-sn-glycero-3-phosphoethanolamine (n-C18:1) transporter via facilitated diffusion (periplasm) | 2-Acyl-sn-glycero-3-phosphoethanolamine (n-C18:1) [periplasm] => 2-Acyl-sn-glycero-3-phosphoethanolamine (n-C18:1) [cytoplasm] | several | - | G_SQG70965__46__1 | -
2AGPA140tipp: 2-Acyl-sn-glycero-3-phosphatidate (n-C14:0) transporter via facilitated diffusion (periplasm) | 2-tetradecanoyl-sn-glycerol 3-phosphate [periplasm] => 2-tetradecanoyl-sn-glycerol 3-phosphate [cytoplasm] | several | - | G_SQG70965__46__1 | -
2AGPA160tipp: 2-Acyl-sn-glycero-3-phosphatidate (n-C16:0) transporter via facilitated diffusion (periplasm) | 2-hexadecanoyl-sn-glycerol 3-phosphate [periplasm] => 2-hexadecanoyl-sn-glycerol 3-phosphate [cytoplasm] | several | - | G_SQG70965__46__1 | -
2AGPA180tipp: 2-Acyl-sn-glycero-3-phosphatidate (n-C18:0) transporter via facilitated diffusion (periplasm) | 2-octadecanoyl-sn-glycerol 3-phosphate [periplasm] => 2-octadecanoyl-sn-glycerol 3-phosphate [cytoplasm] | several | - | G_SQG70965__46__1 | -
2AGPA141tipp: 2-Acyl-sn-glycero-3-phosphatidate (n-C14:1) transporter via facilitated diffusion (periplasm) | 2-tetradec-7-enoyl-sn-glycerol 3-phosphate [periplasm] => 2-tetradec-7-enoyl-sn-glycerol 3-phosphate [cytoplasm] | several | - | G_SQG70965__46__1 | -
ACSERtpp: O-Acetyl-L-serine export via facilitated transport | O-Acetyl-L-serine [cytoplasm] => O-Acetyl-L-serine [periplasm] | several | - | G_SQG70332__46__1 or G_SQG69615__46__1 | -
HYXNtpp: Hypoxanthine transport (periplasm) | Hypoxanthine [periplasm] <=> Hypoxanthine [cytoplasm] | several | - | G_SQG72169__46__1 | -
ACt4pp: Na+/Acetate symport (periplasm) | Sodium [periplasm] + Acetate [periplasm] => Acetate [cytoplasm] + Sodium [cytoplasm] | several | - | G_SQG70807__46__1 | -
ACt2rpp: Acetate reversible transport via proton symport (periplasm) | H+ [periplasm] + Acetate [periplasm] <=> Acetate [cytoplasm] + H+ [cytoplasm] | several | - | G_SQG76953__46__1 | -
GLYCLTt4pp: Glycolate transport via sodium symport (periplasm) | Sodium [periplasm] + Glycolate [periplasm] => Glycolate [cytoplasm] + Sodium [cytoplasm] | several | - | G_SQG70807__46__1 | -
INDOLEt2pp: Indole transport via proton symport, irreversible (periplasm) | H+ [cytoplasm] + Indole [cytoplasm] => H+ [periplasm] + Indole [periplasm] | several | - | G_SQG71941__46__1 and G_SQG71940__46__1 and G_SQG70092__46__1 | -
XYLabcpp: D-xylose transport via ABC system (periplasm) | ATP [cytoplasm] + D-Xylose [periplasm] + H2O [cytoplasm] => H+ [cytoplasm] + ADP [cytoplasm] + Phosphate [cytoplasm] + D-Xylose [cytoplasm] | several | - | G_SQG76769__46__1 and G_SQG76770__46__1 and G_SQG76771__46__1 | -
ALLabcpp: D-allose transport via ABC system (periplasm) | D-Allose [periplasm] + ATP [cytoplasm] + H2O [cytoplasm] => H+ [cytoplasm] + D-Allose [cytoplasm] + ADP [cytoplasm] + Phosphate [cytoplasm] | several | - | G_SQG76770__46__1 | -
RIBabcpp: D-ribose transport via ABC system (periplasm) | ATP [cytoplasm] + D-Ribose [periplasm] + H2O [cytoplasm] => H+ [cytoplasm] + D-Ribose [cytoplasm] + ADP [cytoplasm] + Phosphate [cytoplasm] | several | 3.6.3.17 | G_SQG76771__46__1 and G_SQG76770__46__1 | -
GALabcpp: D-galactose transport via ABC system (periplasm) | D-Galactose [periplasm] + ATP [cytoplasm] + H2O [cytoplasm] => H+ [cytoplasm] + ADP [cytoplasm] + Phosphate [cytoplasm] + D-Galactose [cytoplasm] | several | 3.6.3.17 | G_SQG76771__46__1 and G_SQG76770__46__1 | -
GLCabcpp: D-glucose transport via ABC system (periplasm) | ATP [cytoplasm] + H2O [cytoplasm] + D-Glucose [periplasm] => H+ [cytoplasm] + ADP [cytoplasm] + Phosphate [cytoplasm] + D-Glucose [cytoplasm] | several | 3.6.3.17 | G_SQG76770__46__1 and G_SQG76771__46__1 | -
AI2abcpp: Autoinducer-2 ABC transporter | (2R,4S)-2-methyl-2,3,3,4-tetrahydroxytetrahydrofuran [periplasm] + ATP [cytoplasm] + H2O [cytoplasm] => H+ [cytoplasm] + (2R,4S)-2-methyl-2,3,3,4-tetrahydroxytetrahydrofuran [cytoplasm] + ADP [cytoplasm] + Phosphate [cytoplasm] | several | - | G_SQG76770__46__1 | -
THMabcpp: Thiamine transport via ABC system (periplasm) | ATP [cytoplasm] + H2O [cytoplasm] + Thiamin [periplasm] => H+ [cytoplasm] + ADP [cytoplasm] + Phosphate [cytoplasm] + Thiamin [cytoplasm] | several | - | G_SQG69635__46__1 | -
MALTTTRabcpp: Maltotetraose transport via ABC system (periplasm) | Maltotetraose [periplasm] + ATP [cytoplasm] + H2O [cytoplasm] => H+ [cytoplasm] + ADP [cytoplasm] + Phosphate [cytoplasm] + Maltotetraose [cytoplasm] | several | 3.6.3 | G_SQG69663__46__1 and G_SQG70159__46__1 and G_SQG70160__46__1 and G_SQG70213__46__1 and G_SQG70215__46__1 and G_SQG70888__46__1 and G_SQG71518__46__1 and G_SQG71665__46__1 and G_SQG74300__46__1 and G_SQG74192__46__1 and G_SQG72161__46__1 and G_SQG74784__46__1 and G_SQG76930__46__1 and G_SQG76944__46__1 and G_SQG77680__46__1 and G_SQG77681__46__1 | -
MALTTRabcpp: Maltotriose transport via ABC system (periplasm) | ATP [cytoplasm] + Maltotriose [periplasm] + H2O [cytoplasm] => H+ [cytoplasm] + ADP [cytoplasm] + Phosphate [cytoplasm] + Maltotriose [cytoplasm] | several | 3.6.3 | G_SQG69663__46__1 and G_SQG70159__46__1 and G_SQG70160__46__1 and G_SQG70213__46__1 and G_SQG70215__46__1 and G_SQG70888__46__1 and G_SQG71518__46__1 and G_SQG71665__46__1 and G_SQG74300__46__1 and G_SQG74192__46__1 and G_SQG72161__46__1 and G_SQG74784__46__1 and G_SQG76930__46__1 and G_SQG76944__46__1 and G_SQG77680__46__1 and G_SQG77681__46__1 | -
MALTHXabcpp: Maltohexaose transport via ABC system (periplasm) | ATP [cytoplasm] + H2O [cytoplasm] + Maltohexaose [periplasm] => H+ [cytoplasm] + ADP [cytoplasm] + Phosphate [cytoplasm] + Maltohexaose [cytoplasm] | several | - | G_SQG69663__46__1 and G_SQG70159__46__1 and G_SQG70160__46__1 and G_SQG70213__46__1 and G_SQG70215__46__1 and G_SQG70888__46__1 and G_SQG71518__46__1 and G_SQG71665__46__1 and G_SQG74300__46__1 and G_SQG74192__46__1 and G_SQG72161__46__1 and G_SQG74784__46__1 and G_SQG76930__46__1 and G_SQG76944__46__1 and G_SQG77680__46__1 and G_SQG77681__46__1 | -
MALTabcpp: Maltose transport via ABC system (periplasm) | Maltose [periplasm] + ATP [cytoplasm] + H2O [cytoplasm] => H+ [cytoplasm] + Maltose [cytoplasm] + ADP [cytoplasm] + Phosphate [cytoplasm] | several | 3.6.3.19 | G_SQG69663__46__1 and G_SQG70159__46__1 and G_SQG70160__46__1 and G_SQG70213__46__1 and G_SQG70215__46__1 and G_SQG70888__46__1 and G_SQG71518__46__1 and G_SQG71665__46__1 and G_SQG74300__46__1 and G_SQG74192__46__1 and G_SQG72161__46__1 and G_SQG74784__46__1 and G_SQG76930__46__1 and G_SQG76944__46__1 and G_SQG77680__46__1 and G_SQG77681__46__1 | -
DURIt2pp: Deoxyuridine transport in via proton symport (periplasm) | H+ [periplasm] + Deoxyuridine [periplasm] => Deoxyuridine [cytoplasm] + H+ [cytoplasm] | several | - | G_SQG75968__46__1 | -
TDSR1: Thiol:disulfide reductase (DsbC) | Fused thiol:disulfide interchange protein (reduced) [cytoplasm] + Protein disulfide isomerase II (oxidized) [periplasm] => Fused thiol:disulfide interchange protein (oxidized) [cytoplasm] + Protein disulfide isomerase II (reduced) [periplasm] | several | - | G_SQG69966__46__1 | -
DDGLCNt2rpp: 2-dehydro-3-deoxy-D-gluconate transport via proton symport, reversible (periplasm) | H+ [periplasm] + 2-Dehydro-3-deoxy-D-gluconate [periplasm] <=> 2-Dehydro-3-deoxy-D-gluconate [cytoplasm] + H+ [cytoplasm] | several | - | G_SQG76489__46__1 | -
GLCURt2rpp: D-glucuronate transport via proton symport, reversible (periplasm) | H+ [periplasm] + D-Glucuronate [periplasm] <=> H+ [cytoplasm] + D-Glucuronate [cytoplasm] | several | - | G_SQG76489__46__1 | -
ADOCBLabcpp: Adenosylcobalamin transport via ABC system (periplasm) | ATP [cytoplasm] + Adenosylcobalamin [periplasm] + H2O [cytoplasm] => Adenosylcobalamin [cytoplasm] + H+ [cytoplasm] + ADP [cytoplasm] + Phosphate [cytoplasm] | several | - | G_SQG77160__46__1 and G_SQG77159__46__1 | -
CELBpts: Cellobiose transport via PEPPyr PTS | Phosphoenolpyruvate [cytoplasm] + Cellobiose [extracellular] => 6-Phospho-beta-D-glucosyl-(1,4)-D-glucose [cytoplasm] + Pyruvate [cytoplasm] | several | - | G_SQG71625__46__1 and G_SQG77243__46__1 | -
CHTBSptspp: Chitobiose transport via PEP:Pyr PTS (periplasm) | N,N'-diacetylchitobiose [periplasm] + Phosphoenolpyruvate [cytoplasm] => Diacetylchitobiose-6-phosphate [cytoplasm] + Pyruvate [cytoplasm] | several | - | G_SQG71625__46__1 and G_SQG77243__46__1 | -
CRNt7pp: Carnitine/butyrobetaine antiporter (periplasm) | Gamma-butyrobetaine [cytoplasm] + L-Carnitine [periplasm] => Gamma-butyrobetaine [periplasm] + L-Carnitine [cytoplasm] | several | - | G_SQG70918__46__1 | -
CRNt8pp: L-carnitine/D-carnitine antiporter (periplasm) | L-Carnitine [periplasm] + D-Carnitine [cytoplasm] => D-Carnitine [periplasm] + L-Carnitine [cytoplasm] | several | - | G_SQG70918__46__1 | -
SKMt2pp: Shikimate transport in via proton symport (periplasm) | H+ [periplasm] + Shikimate [periplasm] => H+ [cytoplasm] + Shikimate [cytoplasm] | several | - | G_SQG71839__46__1 | -
PPAt4pp: Na+/Propionate symporter (periplasm) | Sodium [periplasm] + Propionate (n-C3:0) [periplasm] => Propionate (n-C3:0) [cytoplasm] + Sodium [cytoplasm] | several | - | G_SQG75823__46__1 | -
FRUptspp: D-fructose transport via PEP:Pyr PTS (periplasm) | Phosphoenolpyruvate [cytoplasm] + D-Fructose [periplasm] => D-Fructose 1-phosphate [cytoplasm] + Pyruvate [cytoplasm] | several | - | G_SQG71625__46__1 and G_SQG71624__46__1 | -
GALCTt2rpp: D-galactarte transport via proton symport, reversible (periplasm) | H+ [periplasm] + D-Galactarate [periplasm] <=> H+ [cytoplasm] + D-Galactarate [cytoplasm] | several | - | G_SQG77631__46__1 | -
GLYCAt2rpp: D-glycerate transport via proton symport, reversible (periplasm) | H+ [periplasm] + (R)-Glycerate [periplasm] <=> H+ [cytoplasm] + (R)-Glycerate [cytoplasm] | several | - | G_SQG77631__46__1 or G_SQG77631__46__1 | -
GLCRt2rpp: D-glucarate transport via proton symport, reversible (periplasm) | H+ [periplasm] + D-Glucarate [periplasm] <=> H+ [cytoplasm] + D-Glucarate [cytoplasm] | several | - | G_SQG77631__46__1 | -
GALCTNt2pp: D-galactonate transport via proton symport (periplasm) | H+ [periplasm] + D-Galactonate [periplasm] => H+ [cytoplasm] + D-Galactonate [cytoplasm] | several | - | G_SQG77631__46__1 | -
GALCTNLt2pp: L-galactonate transport via proton symport (periplasm) | H+ [periplasm] + L-Galactonate [periplasm] => H+ [cytoplasm] + L-Galactonate [cytoplasm] | several | - | G_SQG77631__46__1 | -
PSCLYSt2pp: Psicoselysine transport via proton symport (periplasm) | H+ [periplasm] + Psicoselysine [periplasm] => H+ [cytoplasm] + Psicoselysine [cytoplasm] | several | - | G_SQG72240__46__1 | -
FRULYSt2pp: Fructoselysine transport via proton symport (periplasm) | H+ [periplasm] + Fructoselysine [periplasm] => H+ [cytoplasm] + Fructoselysine [cytoplasm] | several | - | G_SQG72240__46__1 | -
MALDt2_2pp: D-Malate transport via proton symport (2 H) (periplasm) | 2 H+ [periplasm] + D-Malate [periplasm] => 2 H+ [cytoplasm] + D-Malate [cytoplasm] | several | - | G_SQG71470__46__1 | -
MMETt2pp: S-methylmethionine permease (periplasm) | H+ [periplasm] + S-Methyl-L-methionine [periplasm] => H+ [cytoplasm] + S-Methyl-L-methionine [cytoplasm] | several | - | G_SQG72240__46__1 | -
CRNabcpp: L-carnitine transport via ABC system (periplasm) | ATP [cytoplasm] + L-Carnitine [periplasm] + H2O [cytoplasm] => H+ [cytoplasm] + ADP [cytoplasm] + Phosphate [cytoplasm] + L-Carnitine [cytoplasm] | several | - | G_SQG76776__46__1 and G_SQG76777__46__1 | -
PROabcpp: L-proline transport via ABC system (periplasm) | ATP [cytoplasm] + L-Proline [periplasm] + H2O [cytoplasm] => H+ [cytoplasm] + ADP [cytoplasm] + Phosphate [cytoplasm] + L-Proline [cytoplasm] | several | - | G_SQG76776__46__1 and G_SQG76777__46__1 | -
MALt2_2pp: Malate transport via proton symport (2 H) (periplasm) | 2 H+ [periplasm] + L-Malate [periplasm] => 2 H+ [cytoplasm] + L-Malate [cytoplasm] | several | - | G_SQG71470__46__1 | -
FUMt2_2pp: Fumarate transport via proton symport (2 H) (periplasm) | Fumarate [periplasm] + 2 H+ [periplasm] => 2 H+ [cytoplasm] + Fumarate [cytoplasm] | several | - | G_SQG71470__46__1 | -
ASPt2_2pp: Aspartate transport via proton symport (2 H) (periplasm) | 2 H+ [periplasm] + L-Aspartate [periplasm] => 2 H+ [cytoplasm] + L-Aspartate [cytoplasm] | several | - | G_SQG71470__46__1 | -
ASPt2pp: L-aspartate transport in via proton symport (periplasm) | H+ [periplasm] + L-Aspartate [periplasm] => H+ [cytoplasm] + L-Aspartate [cytoplasm] | several | - | G_SQG71470__46__1 | -
PHEMEabcpp: Protoheme transport via ABC system (periplasm) | ATP [cytoplasm] + H2O [cytoplasm] + Protoheme [cytoplasm] => H+ [cytoplasm] + Protoheme [periplasm] + ADP [cytoplasm] + Phosphate [cytoplasm] | several | 3.6.3.41 | (G_SQG71786__46__1 or G_SQG71788__46__1) and G_SQG71790__46__1 and G_SQG71789__46__1 and G_SQG71788__46__1 | -
GSNt3pp: Guanosine transport out via proton antiport (periplasm) | H+ [periplasm] + Guanosine [cytoplasm] => H+ [cytoplasm] + Guanosine [periplasm] | several | - | G_SQG71869__46__1 | -
ALAALAabcpp: D-alanyl-D-alanine (DalaDala) transport via ABC system (periplasm) | D-Alanyl-D-alanine [periplasm] + ATP [cytoplasm] + H2O [cytoplasm] => H+ [cytoplasm] + ADP [cytoplasm] + Phosphate [cytoplasm] + D-Alanyl-D-alanine [cytoplasm] | several | - | - | -
DALAt2pp: D-alanine transport in via proton symport (periplasm) | H+ [periplasm] + D-Alanine [periplasm] => H+ [cytoplasm] + D-Alanine [cytoplasm] | several | - | - | -
THRabcpp: L-threonine transport via ABC system (periplasm) | ATP [cytoplasm] + L-Threonine [periplasm] + H2O [cytoplasm] => L-Threonine [cytoplasm] + H+ [cytoplasm] + ADP [cytoplasm] + Phosphate [cytoplasm] | several | - | (G_SQG71328__46__1 or G_SQG72295__46__1 or G_SQG72295__46__1 or G_SQG72211__46__1 or G_SQG75812__46__1 or G_SQG77701__46__1 or G_SQG77736__46__1) and (G_SQG72294__46__1 or G_SQG72210__46__1 or G_SQG75814__46__1 or G_SQG76785__46__1 or G_SQG77700__46__1 or G_SQG77735__46__1) and (G_SQG72293__46__1 or G_SQG75816__46__1 or G_SQG77699__46__1) and (G_SQG72292__46__1 or G_SQG75818__46__1 or G_SQG77698__46__1) and (G_SQG72291__46__1 or G_SQG72280__46__1) | -
THRt2pp: L-threonine efflux transport via proton antiport (periplasm) | L-Threonine [cytoplasm] + H+ [periplasm] => H+ [cytoplasm] + L-Threonine [periplasm] | several | - | G_SQG77765__46__1 | -
THRt2rpp: L-threonine reversible transport via proton symport (periplasm) | H+ [periplasm] + L-Threonine [periplasm] => L-Threonine [cytoplasm] + H+ [cytoplasm] | several | - | G_SQG71878__46__1 or G_SQG72027__46__1 | -
THRt4pp: L-threonine  via sodium symport (periplasm) | Sodium [periplasm] + L-Threonine [periplasm] => L-Threonine [cytoplasm] + Sodium [cytoplasm] | several | - | G_SQG74123__46__1 | -
FORtppi: Formate transport via diffusion (cytoplasm to periplasm) | Formate [cytoplasm] => Formate [periplasm] | several | - | - | -
FORt2pp: Formate transport via proton symport (uptake only, periplasm) | H+ [periplasm] + Formate [periplasm] => H+ [cytoplasm] + Formate [cytoplasm] | several | - | G_SQG77115__46__1 | -
LEUabcpp: L-leucine transport via ABC system (periplasm) | ATP [cytoplasm] + H2O [cytoplasm] + L-Leucine [periplasm] => H+ [cytoplasm] + ADP [cytoplasm] + Phosphate [cytoplasm] + L-Leucine [cytoplasm] | several | - | (G_SQG71328__46__1 or G_SQG72295__46__1 or G_SQG72295__46__1 or G_SQG72211__46__1 or G_SQG75812__46__1 or G_SQG77701__46__1 or G_SQG77736__46__1) and (G_SQG72294__46__1 or G_SQG72210__46__1 or G_SQG75814__46__1 or G_SQG76785__46__1 or G_SQG77700__46__1 or G_SQG77735__46__1) and (G_SQG72293__46__1 or G_SQG75816__46__1 or G_SQG77699__46__1) and (G_SQG72292__46__1 or G_SQG75818__46__1 or G_SQG77698__46__1) and (G_SQG72291__46__1 or G_SQG72280__46__1) | -
LEUt3pp: L-leucine transport out via proton antiport (periplasm) | H+ [periplasm] + L-Leucine [cytoplasm] => H+ [cytoplasm] + L-Leucine [periplasm] | several | - | G_SQG76637__46__1 | -
METabcpp: L-methionine transport via ABC system (periplasm) | ATP [cytoplasm] + L-Methionine [periplasm] + H2O [cytoplasm] => H+ [cytoplasm] + ADP [cytoplasm] + L-Methionine [cytoplasm] + Phosphate [cytoplasm] | several | - | ((G_SQG69919__46__1 or G_SQG69927__46__1 or G_SQG70418__46__1 or G_SQG74012__46__1 or G_SQG76111__46__1 or G_SQG77755__46__1 or G_SQG77986__46__1) and (G_SQG69925__46__1 or G_SQG70416__46__1 or G_SQG70416__46__1)) or G_SQG69926__46__1 or G_SQG70417__46__1 or G_SQG76107__46__1 | -
METt3pp: L-methionine tranport out via proton antiport (periplasm) | H+ [periplasm] + L-Methionine [cytoplasm] => H+ [cytoplasm] + L-Methionine [periplasm] | several | - | G_SQG76637__46__1 | -
SERt4pp: L-serine via sodium symport (periplasm) | Sodium [periplasm] + L-Serine [periplasm] => L-Serine [cytoplasm] + Sodium [cytoplasm] | several | - | - | -
SERtpp: L-serine export via facilitated transport | L-Serine [cytoplasm] => L-Serine [periplasm] | several | - | G_SQG69615__46__1 | -
SERt2rpp: L-serine reversible transport via proton symport (periplasm) | H+ [periplasm] + L-Serine [periplasm] => H+ [cytoplasm] + L-Serine [cytoplasm] | several | - | - | -
CYStpp: L-cysteine export via facilitated transport | L-Cysteine [cytoplasm] => L-Cysteine [periplasm] | several | - | G_SQG69615__46__1 or G_SQG78007__46__1 or G_SQG69689__46__1 or G_SQG69720__46__1 or G_SQG69749__46__1 or G_SQG70332__46__1 or G_SQG71735__46__1 or G_SQG76184__46__1 or G_SQG76637__46__1 or G_SQG77762__46__1 or G_SQG77933__46__1 or G_SQG77933__46__1 | -
CYSabcpp: L-cysteine uptake via ABC system (periplasm) | ATP [cytoplasm] + L-Cysteine [periplasm] + H2O [cytoplasm] => H+ [cytoplasm] + ADP [cytoplasm] + Phosphate [cytoplasm] + L-Cysteine [cytoplasm] | several | 3.6.3.21 | G_SQG71528__46__1 and G_SQG77179__46__1 and G_SQG77180__46__1 | -
CYSabc2pp: L-cysteine export via ABC system (cytoplasm to periplasm) | L-Cysteine [cytoplasm] + ATP [cytoplasm] + H2O [cytoplasm] => H+ [cytoplasm] + ADP [cytoplasm] + Phosphate [cytoplasm] + L-Cysteine [periplasm] | several | 3.6.3.21 | G_SQG71864__46__1 and G_SQG77960__46__1 | -
URAt2pp: Uracil transport in via proton symport (periplasm) | H+ [periplasm] + Uracil [periplasm] => H+ [cytoplasm] + Uracil [cytoplasm] | several | - | G_SQG76926__46__1 or G_SQG76926__46__1 | -
URAtpp: Uracil export via facillitated diffusion (periplasm) | Uracil [cytoplasm] => Uracil [periplasm] | several | - | - | -
LYSt3pp: L-lysine transport out via proton antiport (cytoplasm to periplasm) | H+ [periplasm] + L-Lysine [cytoplasm] => H+ [cytoplasm] + L-Lysine [periplasm] | several | - | G_SQG76850__46__1 or G_SQG78007__46__1 or G_SQG69689__46__1 or G_SQG69720__46__1 or G_SQG69749__46__1 or G_SQG70332__46__1 or G_SQG71735__46__1 or G_SQG76184__46__1 or G_SQG76637__46__1 or G_SQG77762__46__1 or G_SQG77933__46__1 or G_SQG77933__46__1 | -
LYSt2pp: L-lysine transport in via proton symport (periplasm) | H+ [periplasm] + L-Lysine [periplasm] => H+ [cytoplasm] + L-Lysine [cytoplasm] | several | - | G_SQG72240__46__1 or G_SQG74489__46__1 | -
LYSabcpp: L-lysine transport via ABC system (periplasm) | ATP [cytoplasm] + H2O [cytoplasm] + L-Lysine [periplasm] => H+ [cytoplasm] + ADP [cytoplasm] + Phosphate [cytoplasm] + L-Lysine [cytoplasm] | several | 3.6.3.21 | G_SQG75784__46__1 and G_SQG77180__46__1 and G_SQG77179__46__1 | -
ARGt3pp: L-arginine transport out via proton antiport (cytoplasm to periplasm) | L-Arginine [cytoplasm] + H+ [periplasm] => H+ [cytoplasm] + L-Arginine [periplasm] | several | - | G_SQG76850__46__1 or G_SQG78007__46__1 | -
ARGabcpp: L-arginine transport via ABC system (periplasm) | ATP [cytoplasm] + H2O [cytoplasm] + L-Arginine [periplasm] => H+ [cytoplasm] + L-Arginine [cytoplasm] + ADP [cytoplasm] + Phosphate [cytoplasm] | several | 3.6.3.21 | (G_SQG72070__46__1 and G_SQG77180__46__1 and G_SQG77179__46__1) or (G_SQG75784__46__1 and G_SQG77180__46__1 and G_SQG74230__46__1 and G_SQG72070__46__1 and G_SQG74229__46__1) | -
ARGAGMt7pp: Arginine/agmatine antiport (periplasm) | Agmatine [cytoplasm] + L-Arginine [periplasm] <=> L-Arginine [cytoplasm] + Agmatine [periplasm] | several | - | G_SQG70503__46__1 | -
CHLt3pp: Choline transport via proton antiport (periplasm) | H+ [periplasm] + Choline [cytoplasm] => H+ [cytoplasm] + Choline [periplasm] | several | - | G_SQG70808__46__1 | -
CHLt2pp: Choline transport via proton symport (periplasm) | H+ [periplasm] + Choline [periplasm] => H+ [cytoplasm] + Choline [cytoplasm] | several | - | G_SQG70918__46__1 | -
CHLabcpp: Choline transport via ABC system (periplasm) | ATP [cytoplasm] + Choline [periplasm] + H2O [cytoplasm] => H+ [cytoplasm] + Choline [cytoplasm] + ADP [cytoplasm] + Phosphate [cytoplasm] | several | - | G_SQG76778__46__1 and G_SQG76777__46__1 and G_SQG76776__46__1 | -
SPMDt3pp: Spermidine transport out via proton antiport (periplasm) | H+ [periplasm] + Spermidine [cytoplasm] => H+ [cytoplasm] + Spermidine [periplasm] | several | - | G_SQG70808__46__1 | -
SPMDabcpp: Spermidine transport via ABC system (periplasm) | ATP [cytoplasm] + Spermidine [periplasm] + H2O [cytoplasm] => H+ [cytoplasm] + ADP [cytoplasm] + Phosphate [cytoplasm] + Spermidine [cytoplasm] | several | 3.6.3.31 | (G_SQG71433__46__1 and G_SQG71436__46__1 and G_SQG76824__46__1 and G_SQG71435__46__1) or G_SQG76825__46__1 | -
GLYtpp: Glycine transport via facillitated diffusion | Glycine [cytoplasm] <=> Glycine [periplasm] | several | - | G_SQG75600__46__1 | -
GLYt2pp: Glycine transport in via proton symport (periplasm) | H+ [periplasm] + Glycine [periplasm] => H+ [cytoplasm] + Glycine [cytoplasm] | several | - | G_SQG70918__46__1 | -
GTHRDabcpp: Reduced glutathione via ABC system (periplasm) | ATP [cytoplasm] + H2O [cytoplasm] + Reduced glutathione [periplasm] => H+ [cytoplasm] + Reduced glutathione [cytoplasm] + ADP [cytoplasm] + Phosphate [cytoplasm] | several | - | G_SQG71069__46__1 and G_SQG71068__46__1 and (G_SQG71066__46__1 or G_SQG71066__46__1 or G_SQG71066__46__1 or G_SQG71932__46__1) and G_SQG71067__46__1 | -
GTHRDabc2pp: Glutathione export via ABC system (cytoplasm to periplasm) | Reduced glutathione [cytoplasm] + ATP [cytoplasm] + H2O [cytoplasm] => H+ [cytoplasm] + ADP [cytoplasm] + Phosphate [cytoplasm] + Reduced glutathione [periplasm] | several | - | G_SQG77959__46__1 and (G_SQG77960__46__1 or G_SQG77960__46__1) | -
GLYBt2pp: Glycine betaine transport via proton symport (periplasm) | H+ [periplasm] + Glycine betaine [periplasm] => H+ [cytoplasm] + Glycine betaine [cytoplasm] | several | - | G_SQG70918__46__1 | -
GLYBt3pp: Glycine betaine transport via proton antiport (periplasm) | Glycine betaine [cytoplasm] + H+ [periplasm] => H+ [cytoplasm] + Glycine betaine [periplasm] | several | - | G_SQG76777__46__1 | -
GLYBabcpp: Glycine betaine transport via ABC system (periplasm) | ATP [cytoplasm] + H2O [cytoplasm] + Glycine betaine [periplasm] => H+ [cytoplasm] + Glycine betaine [cytoplasm] + ADP [cytoplasm] + Phosphate [cytoplasm] | several | - | G_SQG76777__46__1 | -
INSt2pp: Inosine transport in via proton symport (periplasm) | H+ [periplasm] + Inosine [periplasm] => H+ [cytoplasm] + Inosine [cytoplasm] | several | - | G_SQG69644__46__1 and G_SQG69647__46__1 | -
INSt3pp: Inosine transport out via proton antiport (perisplasm) | H+ [periplasm] + Inosine [cytoplasm] => H+ [cytoplasm] + Inosine [periplasm] | several | - | G_SQG71869__46__1 | -